Coproplasma_stercoravium_corn_gapFilled_adapted (ParkinsonLab/Chicken_microbiome): Exchange and demand reactions
Organism: an organism or community that the file does not name
128 reactions.

Boundary reactions, extracellular space, leaves the system: H2O; Glycochenodeoxycholate; Chenodiol; Glycocholate; Cholate; D-Glucose; Heme; D-Ribose; Putrescine; Maltose; Ni2+; Spermidine; H2S2O3; H+; Guanosine; Inosine; Adenosine; NH3; Cd2+; CELB; D-Fructose; L-Inositol; LACT; Amylotriose; Molybdate; Puromycin; Xanthosine; L-Fucose; Deoxyguanosine; Hg2+; kdo2-lipid a; Maltotetraose; Pb; D-Arabinose; Maltoheptaose; TRHL; Maltodextrin; D-Mannitol; beta-Lactose; Lacto-N-biose; Xylan-b-1-4-e0; CO2; O2; 5-Methylthio-D-ribose; Acetate; Propionate; (R)-1,2-Propanediol; 1,2-Propanediol; Acetaldehyde; HCN; DMSO; Methyl sulfide; Ethanol; Formaldehyde; D-Glyceraldehyde; H2O2; H2S; H2; indol; Nitrous oxide; NO; Propanal; (CH3)3NO; MTTL; Methane; CO; Methanol; N2; hn; n-Butanol; Acetone; 1,3-Propanediol; Fumarate; Succinate; L-Aspartate; starch (n=27, 3xalpha1-6, 23xalpha1-4)-e0; starch (n=19, 3xalpha1-6, 15xalpha1-4)-e0; Glycogen.
Boundary reactions, extracellular space, both ways: Glycine; Phosphate; Mn2+; Zn2+; Sulfate; Choline; Galactose; Co2+; Xylose; L-Arabinose; Thiamin; fe3; Ca2+; Cu2+; Fe2+; K+; Na+; Mg; D-Mannose; Stachyose; Folate; Cellulose-e0; Urea; Cl-; L-Threonine; L-Methionine; L-Cysteine; L-Tryptophan; L-Leucine; L-Phenylalanine; L-Tyrosine; L-Histidine; L-Arginine; L-Alanine; L-Asparagine; L-Serine; ocdca; Riboflavin; PAN; Sucrose; Melitose; Maltohexaose; Maltooctaose; Maltoundecaose; Maltotridecaose; N-Acetyl-D-glucosamine; N-Acetyl-beta-D-glucosaminyl-1,6-(N-acetyl-beta-D-glucosaminyl-1,3)- N-acetyl-D-galactosaminyl-R; N-Acetyl-beta-D-glucosaminyl-1,3-N-acetyl-D-galactosaminyl-R.
Boundary reactions, cytosol, leaves the system: p-Cresol; Biomass.